Naphthalene degradation in Ligilactobacillus salivarius
Subsystem of Lactobacillus salivarius strain NCIMB8817 (Tjmoutinho/Lactobacillus), a genome-scale metabolic model of Ligilactobacillus salivarius. It holds 7 reactions and 4 genes.
The model file names no subsystems; reactions are grouped by the subsystem or pathway that their identifiers have in BiGG, VMH, KEGG or MetaCyc, so a group may be only a fragment of its pathway.

- H2O + NAD + 3-Methylsalicylaldehyde <-> NADH + 2 H+ + 3-Methylsalicylate in the cytosol. rxn04723 (EC 1.2.1.-), encoded by 1624__SBML_DOTISBML_DOT__peg_._845.
- NAD + (2-Naphthyl)methanol <-> NADH + H+ + 2-Naphthaldehyde in the cytosol. (2-naphthyl)methanol:NAD+ oxidoreductase (EC 1.1.1.1), encoded by 1624__SBML_DOTISBML_DOT__peg_._456 or 1624__SBML_DOTISBML_DOT__peg_._501 or 1624__SBML_DOTISBML_DOT__peg_._607.
- H2O + NAD + 2-Naphthaldehyde <-> NADH + 2 H+ + 2-Naphthoic acid in the cytosol. rxn04737 (EC 1.2.1.-), encoded by 1624__SBML_DOTISBML_DOT__peg_._845.
- H2O + NAD + Salicylaldehyde <-> NADH + 2 H+ + SALC in the cytosol. salicylaldehyde:NAD+ oxidoreductase (EC 1.2.1.-, 1.2.1.65), encoded by 1624__SBML_DOTISBML_DOT__peg_._845.
- NAD + 1-Naphthalenemethanol <-> NADH + H+ + 1-Naphthaldehyde in the cytosol. 1-hydroxymethylnaphthalene:NAD+ oxidoreductase (EC 1.1.1.1), encoded by 1624__SBML_DOTISBML_DOT__peg_._456 or 1624__SBML_DOTISBML_DOT__peg_._501 or 1624__SBML_DOTISBML_DOT__peg_._607.
- H2O + NAD + 1-Naphthaldehyde <-> NADH + 2 H+ + 1-Naphthoic acid in the cytosol. rxn04727 (EC 1.2.1.-), encoded by 1624__SBML_DOTISBML_DOT__peg_._845.
- H2O + NAD + 4-Hydroxymethylsalicylaldehyde <-> NADH + 2 H+ + 4-Hydroxymethylsalicylate in the cytosol. rxn04744 (EC 1.2.1.-), encoded by 1624__SBML_DOTISBML_DOT__peg_._845.

Genes: 1624__SBML_DOTISBML_DOT__peg_._845, 1624__SBML_DOTISBML_DOT__peg_._456, 1624__SBML_DOTISBML_DOT__peg_._501, 1624__SBML_DOTISBML_DOT__peg_._607